Pseudomonas_aeruginosa_X78812_SEED_model (liaochen1988/Source_code_for_Pseudomonas_Metabolomics_Paper): Tyrosine metabolism
Organism: Pseudomonas aeruginosa
14 reactions and 17 genes.
The model file names no subsystems; reactions are grouped by the subsystem or pathway that their identifiers have in BiGG, VMH, KEGG or MetaCyc, so a group may be only a fragment of its pathway.

1. rxn01203 (rxn01203_c0), EC 4.1.2.-
   2,4-Dihydroxyhept-2-enedioate → Pyruvate + 4-Oxobutanoate  (cytosol_0)
   Genes: fig|287.6638.peg.860

2. Homogentisate:oxygen 1,2-oxidoreductase (decyclizing) (rxn01825_c0), EC 1.13.11.5
   O2 + Homogentisate ⇌ H+ + 4-Maleylacetoacetate  (cytosol_0)
   Genes: fig|287.6638.peg.3127

3. 3-Hydroxyphenylacetate,NADH:oxygen oxidoreductase (3-hydroxylating) (rxn02363_c0), EC 1.14.13.3, 1.14.14.9
   NADH + O2 + H+ + 3-Hydroxyphenylacetate → H2O + NAD + Homoprotocatechuate  (cytosol_0)
   Genes: fig|287.6638.peg.901 or fig|287.6638.peg.2838

4. 3,4-Dihydroxyphenylacetate:oxygen 2,3-oxidoreductase (decyclizing) (rxn02366_c0), EC 1.13.11.15
   O2 + Homoprotocatechuate → H+ + 5-Carboxymethyl-2-hydroxymuconic semialdehyde  (cytosol_0)
   Genes: fig|287.6638.peg.864 or fig|287.6638.peg.864

5. 5-carboxymethyl-2-hydroxymuconic-semialdehyde:NAD+ oxidoreductase (rxn03055_c0), EC 1.1.1.312, 1.2.1.45, 1.2.1.60
   H2O + NAD + 5-Carboxymethyl-2-hydroxymuconic semialdehyde → NADH + 2 H+ + 5-Carboxymethyl-2-hydroxymuconate  (cytosol_0)
   Genes: fig|287.6638.peg.865

6. 5 Carboxymethyl 2 hydroxymuconate delta2 delta4 2 oxo delta3 isomerase (rxn03040_c0), EC 5.3.3.10
   5-Carboxymethyl-2-hydroxymuconate ⇌ 5-Carboxy-2-oxohept-3-enedioate  (cytosol_0)
   Genes: fig|287.6638.peg.863

7. 5-Oxopent-3-ene-1,2,5-tricarboxylate carboxy-lyase (rxn03041_c0), EC 4.1.1.68
   H+ + 5-Carboxy-2-oxohept-3-enedioate → CO2 + 2-Hydroxyhepta-2,4-dienedioate  (cytosol_0)
   Genes: fig|287.6638.peg.867

8. rxn02885 (rxn02885_c0), EC 5.3.2.M1, 5.3.3.-
   2-Hydroxyhepta-2,4-dienedioate → 2-Oxohept-3-enedioate  (cytosol_0)
   Genes: fig|287.6638.peg.866

9. L tyrosine carboxy lyase tyramine forming (rxn00529_c0), EC 4.1.1.25, 4.1.1.28
   H+ + L-Tyrosine → CO2 + Tyramine  (cytosol_0)
   Genes: fig|287.6638.peg.1331

10. rxn02883 (rxn02883_c0), EC 4.2.1.-
   2,4-Dihydroxyhept-2-enedioate → H2O + 2-Oxohept-3-enedioate  (cytosol_0)
   Genes: fig|287.6638.peg.861

11. 4-hydroxyphenylacetate,NADH:oxygen oxidoreductase (3-hydroxylating) (rxn01945_c0), EC 1.14.13.3, 1.14.14.9
   NADH + O2 + H+ + 4-Hydroxyphenylacetate → H2O + NAD + Homoprotocatechuate  (cytosol_0)
   Genes: fig|287.6638.peg.901 or fig|287.6638.peg.2838

12. 3 4 Dihydroxy L phenylalanine carboxy lyase (rxn01499_c0), EC 4.1.1.25, 4.1.1.28
   H+ + L-Dopa ⇌ CO2 + Dopamine  (cytosol_0)
   Genes: fig|287.6638.peg.1331

13. Gentisate:oxygen 1,2-oxidoreductase (decyclizing) (rxn01919_c0), EC 1.13.11.4
   O2 + Gentisate ⇌ H+ + Maleylpyruvate  (cytosol_0)
   Genes: fig|287.6638.peg.2601

14. 3,4-Dihydroxyphenylethyleneglycol:NAD+ oxidoreductase (rxn03333_c0), EC 1.1.1.1
   NAD + 3,4-Dihydroxyphenylethyleneglycol ⇌ NADH + H+ + 3,4-Dihydroxymandelaldehyde  (cytosol_0)
   Genes: fig|287.6638.peg.4035 or fig|287.6638.peg.2818 or fig|287.6638.peg.3145 or fig|287.6638.peg.5533 or fig|287.6638.peg.5779

Genes: fig|287.6638.peg.866, fig|287.6638.peg.860, fig|287.6638.peg.3127, fig|287.6638.peg.863, fig|287.6638.peg.864, fig|287.6638.peg.865, fig|287.6638.peg.901, fig|287.6638.peg.2838, fig|287.6638.peg.1331, fig|287.6638.peg.861, fig|287.6638.peg.2601, fig|287.6638.peg.867, fig|287.6638.peg.4035, fig|287.6638.peg.2818, fig|287.6638.peg.3145, fig|287.6638.peg.5533, fig|287.6638.peg.5779